Generic genome-scale metabolic model of Homo sapiens (jyryu3161/troppo), a genome-scale metabolic model of Homo sapiens: subsystems with one or two reactions

Protein assembly
- 498 ATP + 10 glycyl-tRNA(gly) + 499 H2O + 11 L-alanyl-tRNA(ala) + 9 L-arginyl-tRNA(arg) + 4 L-asparaginyl-tRNA(asn) + 12 L-aspartyl-tRNA(asp) + 3 L-cysteinyl-tRNA(cys) + 10 L-glutaminyl-tRNA(gln) + 6 L-glutamyl-tRNA(glu) + 3 L-histidyl-tRNA(his) + 9 L-isoleucyl-tRNA(ile) + 15 L-leucyl-tRNA(leu) + 11 L-lysyl-tRNA(lys) + 4 L-methionyl-tRNA(met) + 6 L-phenylalanyl-tRNA(phe) + 12 L-prolyl-tRNA(pro) + 8 L-seryl-tRNA(ser) + 12 L-threonyl-tRNA(thr) + 2 L-tryptophanyl-tRNA(trp) + 2 L-tyrosyl-tRNA(tyr) + 17 L-valyl-tRNA(val) → 498 ADP + 666 H+ + mitothioredoxin + 498 Pi + 11 tRNA(ala) + 9 tRNA(arg) + 4 tRNA(asn) + 12 tRNA(asp) + 3 tRNA(cys) + 10 tRNA(gln) + 6 tRNA(glu) + 10 tRNA(gly) + 3 tRNA(his) + 9 tRNA(ile) + 15 tRNA(leu) + 11 tRNA(lys) + 4 tRNA(met) + 6 tRNA(phe) + 12 tRNA(pro) + 8 tRNA(ser) + 12 tRNA(thr) + 2 tRNA(trp) + 2 tRNA(tyr) + 17 tRNA(val) in the cytosol. HMR_5168, no gene assigned. PMID 10591208, 12032145, 12080052, 15461802, 15489334, 16195549.
- 0.6 alanine + 0.377 arginine + 0.2881 asparagine + 0.359 aspartate + 0.145 cysteine + 0.386 glutamate + 0.322 glutamine + 0.538 glycine + 0.143 histidine + 0.324 isoleucine + 0.564 leucine + 0.57 lysine + 0.138 methionine + 0.219 phenylalanine + 0.313 proline + 0.43 serine + 0.386 threonine + 0.044 tryptophan + 0.182 tyrosine + 0.416 valine → [protein] in the cytosol. PROTEIN BS, no gene assigned.

Fatty acid desaturation (odd-chain)
- H+ + heptadecanoyl-CoA + NADPH + O2 → (10Z)-heptadecenoyl-CoA + 2 H2O + NADP+ in the cytosol. Stearoyl Coenzyme A 9-Desaturase (EC 1.14.19.1), encoded by SCD or SCD5.
- H+ + heptadecanoyl-CoA + NADPH + O2 → 9-heptadecenoyl-CoA + 2 H2O + NADP+ in the cytosol. Stearoyl Coenzyme A 9-Desaturase (EC 1.14.19.1), encoded by SCD or SCD5.

Lipoic acid metabolism
- H+ + lipoic acid + NADH ⇌ dihydrolipoate + NAD+ in the cytosol. Dihydrolipoyl Dehydrogenase (EC 1.8.1.4), encoded by DLD.

Beta oxidation of phytanic acid (peroxisomal)
- 2(S)-pristanal + H2O + NAD+ → (2R,6S,10S)-pristanate + 2 H+ + NADH in the peroxisome. HMR_3488 (EC 1.14.11.18), encoded by PHYH. PMID 9662422, 9662422, 11356164, 11356164.
- (2R,6S,10S)-pristanate + ATP + CoA ⇌ (2S)-pristanoyl-CoA + AMP + PPi in the peroxisome. HMR_3489 (EC 6.2.1.3), encoded by ACSL4 or ACSBG1 or ACOT2 or ACSL3 or ACSBG2 or SLC27A2 or ACSL1 or ACSL6 or ACOT4 or ACSL5 or MEIKIN. PMID 11356164, 11356164.

Beta oxidation of unsaturated fatty acids (n-7) (peroxisomal)
- (13Z)-eicosenoyl-CoA + O2 → H2O2 + trans,cis-2,13-eicosadienoyl-CoA in the peroxisome. HMR_3356 (EC 1.3.3.6), encoded by ACOX3 or ACOX1.

Cholesterol biosynthesis 2
- 5alpha-cholesta-7,24-dien-3beta-ol + H+ + NADPH → lathosterol + NADP+ in the cytosol. HMR_1533 (EC 1.3.1.72), encoded by DHCR24. PMID 7946524.
- H+ + lathosterol + NADH + O2 → 2 H2O + NAD+ + provitamin D3 in the cytosol. HMR 1557 (EC 1.14.21.6), encoded by SC5D. PMID 11731337, 7946524.

Biotin metabolism
- apoC-lys_btn + ATP + HCO3- → ADP + carboxybiotin-carboxyl-carrier + H+ + Pi in the cytosol. HMR_7672 (EC 6.3.4.14), encoded by ACACB or ACACA.
- acetyl-CoA + carboxybiotin-carboxyl-carrier → apoC-lys_btn + malonyl-CoA in the cytosol. HMR_7673 (EC 6.4.1.2), encoded by ACACB or ACACA.

Xenobiotics metabolism
- H+ + NADPH + O2 + palmitate → 16-hydroxyhexadecanoic acid + H2O + NADP+ in the cytosol. HMR_8038 (EC 1.14.15.3), encoded by CYP4A22 or CYP4A11.

Heme degradation
- 5 H+ + heme + 3 NADPH + 3 O2 → biliverdin + CO + Fe2+ + 3 H2O + 3 NADP+ in the cytosol. Heme Oxygenase 1 (EC 1.14.99.3), encoded by HMOX1 or HMOX2. PMID 16356137.
- bilirubin + UDP-glucuronate ⇌ bilirubin-monoglucuronoside + UDP in the cytosol. UDP-Glucuronosyltransferase 1-10 Precursor, Cytosol, no gene assigned. PMID 21749716.

Phenylalanine metabolism
- AKG + phenylalanine ⇌ glutamate + phenylpyruvate in the mitochondria. Phenylalanine Transaminase, Mitochondrial (EC 2.6.1.58), encoded by GOT2 or TAT.
- NAD+ + Phenyllactate ⇌ H+ + NADH + phenylpyruvate in the cytosol. Formation of Phenyl-Lactate (EC 1.1.1.28), no gene assigned.

Urea cycle
- 4-aminobutanal ⇌ 1-pyrroline + H2O in the cytosol. RE0691 (EC 2.6.1.82), no gene assigned. PMID 10047787, 7040832.

Vitamin C metabolism
- monodehydroascorbate → dehydroascorbic acid + H+ in the cytosol. RE2898C (EC 1.1.1.188), no gene assigned. PMID 11160563.

CoA synthesis
- H2O + dephospho-CoA → AMP + 2 H+ + phosphopantetheine in the extracellular. Pyrophasphatase (Dephospho Coenzyme A, Extracellular) (EC 3.6.1.9), no gene assigned.
- ATP + cysteine + D-4-phosphopantothenate → (R)-4-phosphopantothenoyl-cysteine + AMP + H+ + PPi in the cytosol. Phosphopantothenate-Cysteine Ligase (EC 3.1.3.4), encoded by PPCS.

Vitamin B2 metabolism
- FAD + H2O → AMP + 2 H+ + FMN in the extracellular. FAD Diphosphatase (EC 3.6.1.18, 3.6.1.9), encoded by ENPP1.

Heme synthesis
- 1.5 O2 + protoporphyrinogen IX → 3 H2O + protoporphyrin in the cytosol. Protoporphyrinogen Oxidase (Aerobic), no gene assigned. PMID 21749716.
- Fe2+ + protoporphyrin → 2 H+ + heme in the cytosol. Ferrochelatase, Cytosol, no gene assigned. PMID 21749716.